Solanum_tuberosum_SEED_model (dengxiao01/model_contorl): itaconate biosynthesis I
Organism: Solanum tuberosum
3 reactions.
The model file names no subsystems; reactions are grouped by the subsystem or pathway that their identifiers have in BiGG, VMH, KEGG or MetaCyc, so a group may be only a fragment of its pathway.

1. CisAconEquiv (rxn30639_d0)
   cis-Aconitate [stroma_0] <-> cis-Aconitate [cytosol_0]
   Genes: unknown gene

2. CisAconEquiv (rxn30639_m0)
   cis-Aconitate [mitochondria_0] <-> cis-Aconitate [cytosol_0]
   Genes: unknown gene

3. CisAconEquiv (rxn30639_x0)
   cis-Aconitate [peroxisome_0] <-> cis-Aconitate [cytosol_0]
   Genes: unknown gene